Fatty acid metabolism - Nocardia sputorum
KEGG pathway nspu01212
Organism: Nocardia sputorum (Prokaryotes > Bacteria > Actinomycetota > Nocardia)
Projected from a reference pathway through KEGG orthologs, so not all of it need apply to this organism.
Class: Pathway map

Fatty acid biosynthesis, elongation (module M00083, complete in this genome):
Step 1: Acetyl-[acyl-carrier protein] + Malonyl-[acyl-carrier protein] => Acetoacetyl-[acp]. Acetyl-[acyl-carrier protein] + Malonyl-[acyl-carrier protein] <=> Acetoacetyl-[acp] + CO2 + Acyl-carrier protein (R04355, EC 2.3.1.179, 2.3.1.-). Catalysed by 3-oxoacyl-[acyl-carrier-protein] synthase II: fabF (IFM12276_42900); fatty acid synthase, bacteria type: IFM12276_50100.
Step 2: Acetoacetyl-[acp] => (3R)-3-Hydroxybutanoyl-[acyl-carrier protein]. (3R)-3-Hydroxybutanoyl-[acyl-carrier protein] + NADP+ <=> Acetoacetyl-[acp] + NADPH + H+ (R04533, EC 1.1.1.100, 2.3.1.-). Catalysed by 3-oxoacyl-[acyl-carrier protein] reductase: IFM12276_12430, IFM12276_17930, IFM12276_20190, IFM12276_23090, IFM12276_27170, IFM12276_30350, IFM12276_34710, IFM12276_38300, IFM12276_41580, fabG4 (IFM12276_61080), IFM12276_62640, IFM12276_67440; fatty acid synthase, bacteria type: IFM12276_50100.
Step 3: (3R)-3-Hydroxybutanoyl-[acyl-carrier protein] => But-2-enoyl-[acyl-carrier protein]. (3R)-3-Hydroxybutanoyl-[acyl-carrier protein] <=> But-2-enoyl-[acyl-carrier protein] + H2O (R04428, EC 2.3.1.-). Catalysed by fatty acid synthase, bacteria type: IFM12276_50100.
Step 4: But-2-enoyl-[acyl-carrier protein] => Butyryl-[acp]. Butyryl-[acp] + NAD+ <=> But-2-enoyl-[acyl-carrier protein] + NADH + H+ (R04429, EC 2.3.1.-). Catalysed by fatty acid synthase, bacteria type: IFM12276_50100.
Step 5: Butyryl-[acp] + Malonyl-[acyl-carrier protein] => 3-Oxohexanoyl-[acp]. Butyryl-[acp] + Malonyl-[acyl-carrier protein] <=> 3-Oxohexanoyl-[acp] + CO2 + Acyl-carrier protein (R04952, EC 2.3.1.179, 2.3.1.-). Catalysed by 3-oxoacyl-[acyl-carrier-protein] synthase II: fabF; fatty acid synthase, bacteria type: IFM12276_50100.
Step 6: 3-Oxohexanoyl-[acp] => (3R)-3-Hydroxyhexanoyl-[acyl-carrier protein]. (3R)-3-Hydroxyhexanoyl-[acyl-carrier protein] + NADP+ <=> 3-Oxohexanoyl-[acp] + NADPH + H+ (R04953, EC 1.1.1.100, 2.3.1.-). Catalysed by 3-oxoacyl-[acyl-carrier protein] reductase: IFM12276_12430, IFM12276_17930, IFM12276_20190, IFM12276_23090, IFM12276_27170, IFM12276_30350, IFM12276_34710, IFM12276_38300, IFM12276_41580, fabG4, IFM12276_62640, IFM12276_67440; fatty acid synthase, bacteria type: IFM12276_50100.
Step 7: (3R)-3-Hydroxyhexanoyl-[acyl-carrier protein] => trans-Hex-2-enoyl-[acp]. (3R)-3-Hydroxyhexanoyl-[acyl-carrier protein] <=> trans-Hex-2-enoyl-[acp] + H2O (R04954, EC 2.3.1.-). Catalysed by fatty acid synthase, bacteria type: IFM12276_50100.
Step 8: trans-Hex-2-enoyl-[acp] => Hexanoyl-[acp]. Hexanoyl-[acp] + NAD+ <=> trans-Hex-2-enoyl-[acp] + NADH + H+ (R04955, EC 2.3.1.-). Catalysed by fatty acid synthase, bacteria type: IFM12276_50100.
Step 9: Hexanoyl-[acp] + Malonyl-[acyl-carrier protein] => 3-Oxooctanoyl-[acp]. Hexanoyl-[acp] + Malonyl-[acyl-carrier protein] <=> 3-Oxooctanoyl-[acp] + CO2 + Acyl-carrier protein (R04957, EC 2.3.1.179, 2.3.1.-). Catalysed by 3-oxoacyl-[acyl-carrier-protein] synthase II: fabF; fatty acid synthase, bacteria type: IFM12276_50100.
Step 10: 3-Oxooctanoyl-[acp] => (3R)-3-Hydroxyoctanoyl-[acyl-carrier protein]. (3R)-3-Hydroxyoctanoyl-[acyl-carrier protein] + NADP+ <=> 3-Oxooctanoyl-[acp] + NADPH + H+ (R04536, EC 1.1.1.100, 2.3.1.-). Catalysed by 3-oxoacyl-[acyl-carrier protein] reductase: IFM12276_12430, IFM12276_17930, IFM12276_20190, IFM12276_23090, IFM12276_27170, IFM12276_30350, IFM12276_34710, IFM12276_38300, IFM12276_41580, fabG4, IFM12276_62640, IFM12276_67440; fatty acid synthase, bacteria type: IFM12276_50100.
Step 11: (3R)-3-Hydroxyoctanoyl-[acyl-carrier protein] => trans-Oct-2-enoyl-[acp]. (3R)-3-Hydroxyoctanoyl-[acyl-carrier protein] <=> trans-Oct-2-enoyl-[acp] + H2O (R04537, EC 2.3.1.-). Catalysed by fatty acid synthase, bacteria type: IFM12276_50100.
Step 12: trans-Oct-2-enoyl-[acp] => Octanoyl-[acp]. Octanoyl-[acp] + NAD+ <=> trans-Oct-2-enoyl-[acp] + NADH + H+ (R04958, EC 2.3.1.-). Catalysed by fatty acid synthase, bacteria type: IFM12276_50100.
Step 13: Octanoyl-[acp] + Malonyl-[acyl-carrier protein] => 3-Oxodecanoyl-[acp]. Octanoyl-[acp] + Malonyl-[acyl-carrier protein] <=> 3-Oxodecanoyl-[acp] + CO2 + Acyl-carrier protein (R04960, EC 2.3.1.179, 2.3.1.-). Catalysed by 3-oxoacyl-[acyl-carrier-protein] synthase II: fabF; fatty acid synthase, bacteria type: IFM12276_50100.
Step 14: 3-Oxodecanoyl-[acp] => (3R)-3-Hydroxydecanoyl-[acyl-carrier protein]. (3R)-3-Hydroxydecanoyl-[acyl-carrier protein] + NADP+ <=> 3-Oxodecanoyl-[acp] + NADPH (R04534, EC 1.1.1.100, 2.3.1.-). Catalysed by 3-oxoacyl-[acyl-carrier protein] reductase: IFM12276_12430, IFM12276_17930, IFM12276_20190, IFM12276_23090, IFM12276_27170, IFM12276_30350, IFM12276_34710, IFM12276_38300, IFM12276_41580, fabG4, IFM12276_62640, IFM12276_67440; fatty acid synthase, bacteria type: IFM12276_50100.
Step 15: (3R)-3-Hydroxydecanoyl-[acyl-carrier protein] => trans-Dec-2-enoyl-[acp]. (3R)-3-Hydroxydecanoyl-[acyl-carrier protein] <=> trans-Dec-2-enoyl-[acp] + H2O (R04535, EC 2.3.1.-). Catalysed by fatty acid synthase, bacteria type: IFM12276_50100.
Step 16: trans-Dec-2-enoyl-[acp] => Decanoyl-[acp]. Decanoyl-[acp] + NAD+ <=> trans-Dec-2-enoyl-[acp] + NADH + H+ (R04961, EC 2.3.1.-). Catalysed by fatty acid synthase, bacteria type: IFM12276_50100.
Step 17: Decanoyl-[acp] + Malonyl-[acyl-carrier protein] => 3-Oxododecanoyl-[acp]. Decanoyl-[acp] + Malonyl-[acyl-carrier protein] <=> 3-Oxododecanoyl-[acp] + CO2 + Acyl-carrier protein (R04963, EC 2.3.1.179, 2.3.1.-). Catalysed by 3-oxoacyl-[acyl-carrier-protein] synthase II: fabF; fatty acid synthase, bacteria type: IFM12276_50100.
Step 18: 3-Oxododecanoyl-[acp] => (3R)-3-Hydroxydodecanoyl-[acyl-carrier protein]. (3R)-3-Hydroxydodecanoyl-[acyl-carrier protein] + NADP+ <=> 3-Oxododecanoyl-[acp] + NADPH + H+ (R04964, EC 1.1.1.100, 2.3.1.-). Catalysed by 3-oxoacyl-[acyl-carrier protein] reductase: IFM12276_12430, IFM12276_17930, IFM12276_20190, IFM12276_23090, IFM12276_27170, IFM12276_30350, IFM12276_34710, IFM12276_38300, IFM12276_41580, fabG4, IFM12276_62640, IFM12276_67440; fatty acid synthase, bacteria type: IFM12276_50100.
Step 19: (3R)-3-Hydroxydodecanoyl-[acyl-carrier protein] => trans-Dodec-2-enoyl-[acp]. (3R)-3-Hydroxydodecanoyl-[acyl-carrier protein] <=> trans-Dodec-2-enoyl-[acp] + H2O (R04965, EC 2.3.1.-). Catalysed by fatty acid synthase, bacteria type: IFM12276_50100.
Step 20: trans-Dodec-2-enoyl-[acp] => Dodecanoyl-[acyl-carrier protein]. Dodecanoyl-[acyl-carrier protein] + NAD+ <=> trans-Dodec-2-enoyl-[acp] + NADH + H+ (R04724, EC 2.3.1.-). Catalysed by fatty acid synthase, bacteria type: IFM12276_50100.
Step 21: Dodecanoyl-[acyl-carrier protein] + Malonyl-[acyl-carrier protein] => 3-Oxotetradecanoyl-[acp]. Dodecanoyl-[acyl-carrier protein] + Malonyl-[acyl-carrier protein] <=> 3-Oxotetradecanoyl-[acp] + CO2 + Acyl-carrier protein (R04726, EC 2.3.1.179, 2.3.1.-). Catalysed by 3-oxoacyl-[acyl-carrier-protein] synthase II: fabF; fatty acid synthase, bacteria type: IFM12276_50100.
Step 22: 3-Oxotetradecanoyl-[acp] => (3R)-3-Hydroxytetradecanoyl-[acyl-carrier protein]. (3R)-3-Hydroxytetradecanoyl-[acyl-carrier protein] + NADP+ <=> 3-Oxotetradecanoyl-[acp] + NADPH + H+ (R04566, EC 1.1.1.100, 2.3.1.-). Catalysed by 3-oxoacyl-[acyl-carrier protein] reductase: IFM12276_12430, IFM12276_17930, IFM12276_20190, IFM12276_23090, IFM12276_27170, IFM12276_30350, IFM12276_34710, IFM12276_38300, IFM12276_41580, fabG4, IFM12276_62640, IFM12276_67440; fatty acid synthase, bacteria type: IFM12276_50100.
Step 23: (3R)-3-Hydroxytetradecanoyl-[acyl-carrier protein] => trans-Tetradec-2-enoyl-[acp]. (3R)-3-Hydroxytetradecanoyl-[acyl-carrier protein] <=> trans-Tetradec-2-enoyl-[acp] + H2O (R04568, EC 2.3.1.-). Catalysed by fatty acid synthase, bacteria type: IFM12276_50100.
Step 24: trans-Tetradec-2-enoyl-[acp] => Tetradecanoyl-[acp]. Tetradecanoyl-[acp] + NAD+ <=> trans-Tetradec-2-enoyl-[acp] + NADH + H+ (R04966, EC 2.3.1.-). Catalysed by fatty acid synthase, bacteria type: IFM12276_50100.
Step 25: Tetradecanoyl-[acp] + Malonyl-[acyl-carrier protein] => 3-Oxohexadecanoyl-[acp]. Tetradecanoyl-[acp] + Malonyl-[acyl-carrier protein] <=> 3-Oxohexadecanoyl-[acp] + CO2 + Acyl-carrier protein (R04968, EC 2.3.1.179, 2.3.1.-). Catalysed by 3-oxoacyl-[acyl-carrier-protein] synthase II: fabF; fatty acid synthase, bacteria type: IFM12276_50100.
Step 26: 3-Oxohexadecanoyl-[acp] => (3R)-3-Hydroxypalmitoyl-[acyl-carrier protein]. (3R)-3-Hydroxypalmitoyl-[acyl-carrier protein] + NADP+ <=> 3-Oxohexadecanoyl-[acp] + NADPH + H+ (R04543, EC 1.1.1.100, 2.3.1.-). Catalysed by 3-oxoacyl-[acyl-carrier protein] reductase: IFM12276_12430, IFM12276_17930, IFM12276_20190, IFM12276_23090, IFM12276_27170, IFM12276_30350, IFM12276_34710, IFM12276_38300, IFM12276_41580, fabG4, IFM12276_62640, IFM12276_67440; fatty acid synthase, bacteria type: IFM12276_50100.
Step 27: (3R)-3-Hydroxypalmitoyl-[acyl-carrier protein] => trans-Hexadec-2-enoyl-[acp]. (3R)-3-Hydroxypalmitoyl-[acyl-carrier protein] <=> trans-Hexadec-2-enoyl-[acp] + H2O (R04544, EC 2.3.1.-). Catalysed by fatty acid synthase, bacteria type: IFM12276_50100.
Step 28: trans-Hexadec-2-enoyl-[acp] => Hexadecanoyl-[acp]. Hexadecanoyl-[acp] + NAD+ <=> trans-Hexadec-2-enoyl-[acp] + NADH + H+ (R04969, EC 2.3.1.-). Catalysed by fatty acid synthase, bacteria type: IFM12276_50100.

beta-Oxidation (module M00087, complete in this genome):
Step 1: Palmitoyl-CoA => trans-Hexadec-2-enoyl-CoA. Palmitoyl-CoA + FAD <=> trans-Hexadec-2-enoyl-CoA + FADH2 (R01279, EC 1.3.3.6, 1.3.8.7, 1.3.8.8). Catalysed by acyl-CoA oxidase: IFM12276_37270; acyl-CoA dehydrogenase: IFM12276_01300, IFM12276_11490, acd_1 (IFM12276_16160), IFM12276_19890, acd_2 (IFM12276_25720), IFM12276_30720, acd_3 (IFM12276_36440), IFM12276_37070, IFM12276_50760, fadE13 (IFM12276_59680); long-chain-acyl-CoA dehydrogenase: IFM12276_12400, fadE20 (IFM12276_17310).
Step 2: trans-Hexadec-2-enoyl-CoA <=> (S)-3-Hydroxyhexadecanoyl-CoA. (S)-3-Hydroxyhexadecanoyl-CoA <=> trans-Hexadec-2-enoyl-CoA + H2O (R04738, EC 4.2.1.17). Catalysed by enoyl-CoA hydratase: paaG_4 (IFM12276_13150), IFM12276_18220, paaG_5 (IFM12276_29650), echA14 (IFM12276_30740), IFM12276_52120; 3-hydroxyacyl-CoA dehydrogenase / enoyl-CoA hydratase / 3-hydroxybutyryl-CoA epimerase: IFM12276_66880.
Step 3: (S)-3-Hydroxyhexadecanoyl-CoA <=> 3-Oxopalmitoyl-CoA. (S)-3-Hydroxyhexadecanoyl-CoA + NAD+ <=> 3-Oxopalmitoyl-CoA + NADH + H+ (R04737, EC 1.1.1.35). Catalysed by 3-hydroxyacyl-CoA dehydrogenase / enoyl-CoA hydratase / 3-hydroxybutyryl-CoA epimerase: IFM12276_66880.
Step 4: 3-Oxopalmitoyl-CoA <=> Tetradecanoyl-CoA + Acetyl-CoA. Tetradecanoyl-CoA + Acetyl-CoA <=> CoA + 3-Oxopalmitoyl-CoA (R03991, EC 2.3.1.16). Catalysed by acetyl-CoA acyltransferase: IFM12276_01920, IFM12276_02100, IFM12276_09540, fadA (IFM12276_12440), IFM12276_53800, IFM12276_62120.
Step 5: Tetradecanoyl-CoA => trans-Tetradec-2-enoyl-CoA. Tetradecanoyl-CoA + FAD <=> trans-Tetradec-2-enoyl-CoA + FADH2 (R03990, EC 1.3.3.6, 1.3.8.7, 1.3.8.8). Catalysed by acyl-CoA oxidase: IFM12276_37270; acyl-CoA dehydrogenase: IFM12276_01300, IFM12276_11490, acd_1, IFM12276_19890, acd_2, IFM12276_30720, acd_3, IFM12276_37070, IFM12276_50760, fadE13; long-chain-acyl-CoA dehydrogenase: IFM12276_12400, fadE20.
Step 6: trans-Tetradec-2-enoyl-CoA <=> (S)-3-Hydroxytetradecanoyl-CoA. (S)-3-Hydroxytetradecanoyl-CoA <=> trans-Tetradec-2-enoyl-CoA + H2O (R04740, EC 4.2.1.17). Catalysed by enoyl-CoA hydratase: paaG_4, IFM12276_18220, paaG_5, echA14, IFM12276_52120; 3-hydroxyacyl-CoA dehydrogenase / enoyl-CoA hydratase / 3-hydroxybutyryl-CoA epimerase: IFM12276_66880.
Step 7: (S)-3-Hydroxytetradecanoyl-CoA <=> 3-Oxotetradecanoyl-CoA. (S)-3-Hydroxytetradecanoyl-CoA + NAD+ <=> 3-Oxotetradecanoyl-CoA + NADH (R04739, EC 1.1.1.35). Catalysed by 3-hydroxyacyl-CoA dehydrogenase / enoyl-CoA hydratase / 3-hydroxybutyryl-CoA epimerase: IFM12276_66880.
Step 8: 3-Oxotetradecanoyl-CoA <=> Lauroyl-CoA + Acetyl-CoA. Lauroyl-CoA + Acetyl-CoA <=> CoA + 3-Oxotetradecanoyl-CoA (R03858, EC 2.3.1.16). Catalysed by acetyl-CoA acyltransferase: IFM12276_01920, IFM12276_02100, IFM12276_09540, fadA, IFM12276_53800, IFM12276_62120.
Step 9: Lauroyl-CoA => 2-trans-Dodecenoyl-CoA. Lauroyl-CoA + FAD <=> 2-trans-Dodecenoyl-CoA + FADH2 (R03857, EC 1.3.3.6, 1.3.8.7, 1.3.8.8). Catalysed by acyl-CoA oxidase: IFM12276_37270; acyl-CoA dehydrogenase: IFM12276_01300, IFM12276_11490, acd_1, IFM12276_19890, acd_2, IFM12276_30720, acd_3, IFM12276_37070, IFM12276_50760, fadE13; long-chain-acyl-CoA dehydrogenase: IFM12276_12400, fadE20.
Step 10: 2-trans-Dodecenoyl-CoA <=> (S)-3-Hydroxydodecanoyl-CoA. (S)-3-Hydroxydodecanoyl-CoA <=> 2-trans-Dodecenoyl-CoA + H2O (R04170, EC 4.2.1.17). Catalysed by enoyl-CoA hydratase: paaG_4, IFM12276_18220, paaG_5, echA14, IFM12276_52120; 3-hydroxyacyl-CoA dehydrogenase / enoyl-CoA hydratase / 3-hydroxybutyryl-CoA epimerase: IFM12276_66880.
Step 11: (S)-3-Hydroxydodecanoyl-CoA <=> 3-Oxododecanoyl-CoA. (S)-3-Hydroxydodecanoyl-CoA + NAD+ <=> 3-Oxododecanoyl-CoA + NADH + H+ (R04741, EC 1.1.1.35). Catalysed by 3-hydroxyacyl-CoA dehydrogenase / enoyl-CoA hydratase / 3-hydroxybutyryl-CoA epimerase: IFM12276_66880.
Step 12: 3-Oxododecanoyl-CoA <=> Decanoyl-CoA + Acetyl-CoA. Decanoyl-CoA + Acetyl-CoA <=> CoA + 3-Oxododecanoyl-CoA (R04742, EC 2.3.1.16). Catalysed by acetyl-CoA acyltransferase: IFM12276_01920, IFM12276_02100, IFM12276_09540, fadA, IFM12276_53800, IFM12276_62120.
Step 13: Decanoyl-CoA => trans-Dec-2-enoyl-CoA. Decanoyl-CoA + FAD <=> trans-Dec-2-enoyl-CoA + FADH2 (R04754, EC 1.3.3.6, 1.3.8.7, 1.3.8.8). Catalysed by acyl-CoA oxidase: IFM12276_37270; acyl-CoA dehydrogenase: IFM12276_01300, IFM12276_11490, acd_1, IFM12276_19890, acd_2, IFM12276_30720, acd_3, IFM12276_37070, IFM12276_50760, fadE13; long-chain-acyl-CoA dehydrogenase: IFM12276_12400, fadE20.
Step 14: trans-Dec-2-enoyl-CoA <=> (S)-Hydroxydecanoyl-CoA. (S)-Hydroxydecanoyl-CoA <=> trans-Dec-2-enoyl-CoA + H2O (R04744, EC 4.2.1.17). Catalysed by enoyl-CoA hydratase: paaG_4, IFM12276_18220, paaG_5, echA14, IFM12276_52120; 3-hydroxyacyl-CoA dehydrogenase / enoyl-CoA hydratase / 3-hydroxybutyryl-CoA epimerase: IFM12276_66880.
Step 15: (S)-Hydroxydecanoyl-CoA <=> 3-Oxodecanoyl-CoA. Reaction R04743. No gene is listed for this step.
Step 16: 3-Oxodecanoyl-CoA <=> Octanoyl-CoA + Acetyl-CoA. Octanoyl-CoA + Acetyl-CoA <=> CoA + 3-Oxodecanoyl-CoA (R03778, EC 2.3.1.16). Catalysed by acetyl-CoA acyltransferase: IFM12276_01920, IFM12276_02100, IFM12276_09540, fadA, IFM12276_53800, IFM12276_62120.
Step 17: Octanoyl-CoA => trans-Oct-2-enoyl-CoA. Octanoyl-CoA + FAD <=> trans-Oct-2-enoyl-CoA + FADH2 (R03777, EC 1.3.3.6, 1.3.8.7, 1.3.8.8). Catalysed by acyl-CoA oxidase: IFM12276_37270; acyl-CoA dehydrogenase: IFM12276_01300, IFM12276_11490, acd_1, IFM12276_19890, acd_2, IFM12276_30720, acd_3, IFM12276_37070, IFM12276_50760, fadE13; long-chain-acyl-CoA dehydrogenase: IFM12276_12400, fadE20.
Step 18: trans-Oct-2-enoyl-CoA <=> (S)-3-Hydroxyoctanoyl-CoA. (S)-3-Hydroxyoctanoyl-CoA <=> trans-Oct-2-enoyl-CoA + H2O (R04746, EC 4.2.1.17). Catalysed by enoyl-CoA hydratase: paaG_4, IFM12276_18220, paaG_5, echA14, IFM12276_52120; 3-hydroxyacyl-CoA dehydrogenase / enoyl-CoA hydratase / 3-hydroxybutyryl-CoA epimerase: IFM12276_66880.
Step 19: (S)-3-Hydroxyoctanoyl-CoA <=> 3-Oxooctanoyl-CoA. (S)-3-Hydroxyoctanoyl-CoA + NAD+ <=> 3-Oxooctanoyl-CoA + NADH + H+ (R04745, EC 1.1.1.35). Catalysed by 3-hydroxyacyl-CoA dehydrogenase / enoyl-CoA hydratase / 3-hydroxybutyryl-CoA epimerase: IFM12276_66880.
Step 20: 3-Oxooctanoyl-CoA <=> Hexanoyl-CoA + Acetyl-CoA. Hexanoyl-CoA + Acetyl-CoA <=> CoA + 3-Oxooctanoyl-CoA (R04747, EC 2.3.1.16). Catalysed by acetyl-CoA acyltransferase: IFM12276_01920, IFM12276_02100, IFM12276_09540, fadA, IFM12276_53800, IFM12276_62120.
Step 21: Hexanoyl-CoA => trans-Hex-2-enoyl-CoA. Hexanoyl-CoA + FAD <=> trans-Hex-2-enoyl-CoA + FADH2 (R04751, EC 1.3.3.6, 1.3.8.7, 1.3.8.8). Catalysed by acyl-CoA oxidase: IFM12276_37270; acyl-CoA dehydrogenase: IFM12276_01300, IFM12276_11490, acd_1, IFM12276_19890, acd_2, IFM12276_30720, acd_3, IFM12276_37070, IFM12276_50760, fadE13; long-chain-acyl-CoA dehydrogenase: IFM12276_12400, fadE20.
Step 22: trans-Hex-2-enoyl-CoA <=> (S)-Hydroxyhexanoyl-CoA. (S)-Hydroxyhexanoyl-CoA <=> trans-Hex-2-enoyl-CoA + H2O (R04749, EC 4.2.1.17). Catalysed by enoyl-CoA hydratase: paaG_4, IFM12276_18220, paaG_5, echA14, IFM12276_52120; 3-hydroxyacyl-CoA dehydrogenase / enoyl-CoA hydratase / 3-hydroxybutyryl-CoA epimerase: IFM12276_66880.
Step 23: (S)-Hydroxyhexanoyl-CoA <=> 3-Oxohexanoyl-CoA. (S)-Hydroxyhexanoyl-CoA + NAD+ <=> 3-Oxohexanoyl-CoA + NADH + H+ (R04748, EC 1.1.1.35). Catalysed by 3-hydroxyacyl-CoA dehydrogenase / enoyl-CoA hydratase / 3-hydroxybutyryl-CoA epimerase: IFM12276_66880.
Step 24: 3-Oxohexanoyl-CoA <=> Butanoyl-CoA + Acetyl-CoA. Acetyl-CoA + Butanoyl-CoA <=> CoA + 3-Oxohexanoyl-CoA (R01177, EC 2.3.1.16, 2.3.1.9). Catalysed by acetyl-CoA C-acetyltransferase: IFM12276_01920, IFM12276_02100, ltp3 (IFM12276_02140), fadA3 (IFM12276_06790), atoB (IFM12276_34680), IFM12276_35710, IFM12276_51650, IFM12276_60950, fadA2 (IFM12276_61070), IFM12276_66870; acetyl-CoA acyltransferase: IFM12276_01920, IFM12276_02100, IFM12276_09540, fadA, IFM12276_53800, IFM12276_62120.
Step 25: Butanoyl-CoA <=> Crotonoyl-CoA. Butanoyl-CoA + FAD <=> FADH2 + Crotonoyl-CoA (R01175, EC 1.3.3.6, 1.3.8.7). Catalysed by acyl-CoA oxidase: IFM12276_37270; acyl-CoA dehydrogenase: IFM12276_01300, IFM12276_11490, acd_1, IFM12276_19890, acd_2, IFM12276_30720, acd_3, IFM12276_37070, IFM12276_50760, fadE13.
Step 26: Crotonoyl-CoA <=> (S)-3-Hydroxybutanoyl-CoA. (S)-3-Hydroxybutanoyl-CoA <=> Crotonoyl-CoA + H2O (R03026, EC 4.2.1.17). Catalysed by enoyl-CoA hydratase: paaG_4, IFM12276_18220, paaG_5, echA14, IFM12276_52120; 3-hydroxyacyl-CoA dehydrogenase / enoyl-CoA hydratase / 3-hydroxybutyryl-CoA epimerase: IFM12276_66880.
Step 27: (S)-3-Hydroxybutanoyl-CoA <=> Acetoacetyl-CoA. (S)-3-Hydroxybutanoyl-CoA + NAD+ <=> Acetoacetyl-CoA + NADH + H+ (R01975, EC 1.1.1.35). Catalysed by 3-hydroxyacyl-CoA dehydrogenase / enoyl-CoA hydratase / 3-hydroxybutyryl-CoA epimerase: IFM12276_66880.
Step 28: Acetoacetyl-CoA <=> Acetyl-CoA. 2 Acetyl-CoA <=> CoA + Acetoacetyl-CoA (R00238, EC 2.3.1.16, 2.3.1.9). Catalysed by acetyl-CoA C-acetyltransferase: IFM12276_01920, IFM12276_02100, ltp3, fadA3, atoB, IFM12276_35710, IFM12276_51650, IFM12276_60950, fadA2, IFM12276_66870; acetyl-CoA acyltransferase: IFM12276_01920, IFM12276_02100, IFM12276_09540, fadA, IFM12276_53800, IFM12276_62120.

Fatty acid biosynthesis, initiation (module M00082, complete in this genome):
Step 1: Acetyl-CoA => Malonyl-CoA. ATP + Acetyl-CoA + HCO3- <=> ADP + Orthophosphate + Malonyl-CoA (R00742, EC 6.4.1.2). Catalysed by acetyl-CoA carboxylase, biotin carboxylase subunit: accC (IFM12276_11120); acetyl-CoA carboxylase biotin carboxyl carrier protein: IFM12276_09730, IFM12276_11000; acetyl-CoA/propionyl-CoA/long-chain acyl-CoA carboxylase, biotin carboxylase, biotin carboxyl carrier protein: IFM12276_52790; acetyl-CoA/propionyl-CoA carboxylase carboxyl transferase subunit: IFM12276_46200.
Step 2: Malonyl-CoA => Malonyl-[acyl-carrier protein]. Malonyl-CoA + Acyl-carrier protein <=> CoA + Malonyl-[acyl-carrier protein] (R01626, EC 2.3.1.39, 2.3.1.-). Catalysed by [acyl-carrier-protein] S-malonyltransferase: IFM12276_46230; fatty acid synthase, bacteria type: IFM12276_50100.
Step 3: From the substrate of step 1: Acetyl-CoA => Acetyl-[acyl-carrier protein]. Acetyl-CoA + Acyl-carrier protein <=> CoA + Acetyl-[acyl-carrier protein] (R01624, EC 2.3.1.-). Catalysed by fatty acid synthase, bacteria type: IFM12276_50100.
Step 4: Acetyl-[acyl-carrier protein] + Malonyl-[acyl-carrier protein] => Acetoacetyl-[acp]. Reaction R04355 (fabF, IFM12276_50100), as in step 1 of module M00083.
* Alternative to steps 3-4: Acetyl-CoA + Malonyl-[acyl-carrier protein] => Acetoacetyl-[acp]. Acetyl-CoA + Malonyl-[acyl-carrier protein] <=> Acetoacetyl-[acp] + CoA + CO2 (R10707, EC 2.3.1.180). Catalysed by 3-oxoacyl-[acyl-carrier-protein] synthase III: IFM12276_21740, IFM12276_21960, IFM12276_21970, IFM12276_61720.

Further reactions:
* (6Z,9Z,12Z,15Z,18Z,21Z)-Tetracosahexaenoyl-CoA => (2E,6Z,9Z,12Z,15Z,18Z,21Z)-Tetracosaheptaenoyl-CoA. (6Z,9Z,12Z,15Z,18Z,21Z)-Tetracosahexaenoyl-CoA + Oxygen <=> (2E,6Z,9Z,12Z,15Z,18Z,21Z)-Tetracosaheptaenoyl-CoA + Hydrogen peroxide (R07934, EC 1.3.3.6). Catalysed by acyl-CoA oxidase: IFM12276_37270.
* (6Z,9Z,12Z,15Z,18Z)-Tetracosapentaenoyl-CoA => (2E,6Z,9Z,12Z,15Z,18Z)-Tetracosahexaenoyl-CoA. (6Z,9Z,12Z,15Z,18Z)-Tetracosapentaenoyl-CoA + Oxygen <=> (2E,6Z,9Z,12Z,15Z,18Z)-Tetracosahexaenoyl-CoA + Hydrogen peroxide (R07950, EC 1.3.3.6). Catalysed by acyl-CoA oxidase: IFM12276_37270.
* Hexadecanoic acid => Palmitoyl-CoA. ATP + Hexadecanoic acid + CoA <=> AMP + Palmitoyl-CoA + Diphosphate (R01280, EC 6.2.1.3). Catalysed by long-chain-fatty-acid---CoA ligase: IFM12276_02180, IFM12276_08540.
* Hexadecanoyl-[acp] => 3-Oxostearoyl-[acp]. Hexadecanoyl-[acp] + Malonyl-[acyl-carrier protein] <=> 3-Oxostearoyl-[acp] + Acyl-carrier protein + CO2 (R07762, EC 2.3.1.179, 2.3.1.-). Catalysed by 3-oxoacyl-[acyl-carrier-protein] synthase II: fabF; fatty acid synthase, bacteria type: IFM12276_50100.
* 3-Oxostearoyl-[acp] => (3R)-3-Hydroxyoctadecanoyl-[acyl-carrier protein]. 3-Oxostearoyl-[acp] + NADPH + H+ <=> (3R)-3-Hydroxyoctadecanoyl-[acyl-carrier protein] + NADP+ (R07763, EC 1.1.1.100, 2.3.1.-). Catalysed by 3-oxoacyl-[acyl-carrier protein] reductase: IFM12276_12430, IFM12276_17930, IFM12276_20190, IFM12276_23090, IFM12276_27170, IFM12276_30350, IFM12276_34710, IFM12276_38300, IFM12276_41580, fabG4, IFM12276_62640, IFM12276_67440; fatty acid synthase, bacteria type: IFM12276_50100.
* (3R)-3-Hydroxyoctadecanoyl-[acyl-carrier protein] => (2E)-Octadecenoyl-[acp]. (3R)-3-Hydroxyoctadecanoyl-[acyl-carrier protein] <=> (2E)-Octadecenoyl-[acp] + H2O (R07764, EC 2.3.1.-). Catalysed by fatty acid synthase, bacteria type: IFM12276_50100.
* (2E)-Octadecenoyl-[acp] => Octadecanoyl-[acyl-carrier protein]. (2E)-Octadecenoyl-[acp] + NADH + H+ <=> Octadecanoyl-[acyl-carrier protein] + NAD+ (R07765, EC 2.3.1.-). Catalysed by fatty acid synthase, bacteria type: IFM12276_50100.
* Links Octadecanoyl-[acyl-carrier protein] and Oleoyl-[acyl-carrier protein]. Octadecanoyl-[acyl-carrier protein] + 2 Reduced ferredoxin + Oxygen + 2 H+ <=> Oleoyl-[acyl-carrier protein] + 2 Oxidized ferredoxin + 2 H2O (R03370, EC 1.14.19.2). Catalysed by acyl-[acyl-carrier protein] desaturase: IFM12276_03220, IFM12276_07190, IFM12276_36090, IFM12276_52710.
* Hexadecanoyl-[acp] => Palmitoyl-CoA. Hexadecanoyl-[acp] + CoA <=> Palmitoyl-CoA + Acyl-carrier protein (R10700, EC 2.3.1.-). Catalysed by fatty acid synthase, bacteria type: IFM12276_50100.
* Links Stearoyl-CoA and Oleoyl-CoA. Stearoyl-CoA + NADPH + H+ + Oxygen <=> Oleoyl-CoA + NADP+ + 2 H2O (R12048, EC 1.14.19.-). Catalysed by NADPH-dependent stearoyl-CoA 9-desaturase: desA3_1 (IFM12276_09570), desA3_2 (IFM12276_09580), IFM12276_20280, IFM12276_49880; stearoyl-CoA 9-desaturase NADPH oxidoreductase: IFM12276_09590, IFM12276_49890.

Modules complete in this genome:
* beta-Oxidation, acyl-CoA synthesis (M00086)
* Fatty acid biosynthesis, initiation (M00082)
* Fatty acid biosynthesis, elongation (M00083)
* beta-Oxidation (M00087)
